One subsystem of GCF_001423465 (apachecolab/GEM-Generation-Pipeline), a genome-scale metabolic model of an organism or community that the file does not name: 19 reactions and 3 genes.
The model file names no subsystems; reactions are grouped by the subsystem or pathway that their identifiers have in BiGG, VMH, KEGG or MetaCyc, so a group may be only a fragment of its pathway.

- 5-Amino-2-oxopentanoate <-> 1-Pyrroline-2-carboxylate + H2O + H+ in the cytosol. 1 Pyrroline 2 carboxylate cyclation, spontaneous (no gene).
- L alaninylhistidine + H2O -> L-Alanine + L-Histidine in the cytosol. Aminopeptidase  Ala His, encoded by WP_049861829.1 or WP_056843144.1.
- L alaninylleucine + H2O -> L-Alanine + L-Leucine in the cytosol. Aminopeptidase  Ala Leu, encoded by WP_049861829.1 or WP_056843144.1.
- H2O + Leucylleucine <-> 2 L-Leucine in the cytosol. Hydrolysis of Leucylleucine in the small intestine for cellular uptake (EC 3.4.13), encoded by WP_049861829.1 or WP_056843144.1.
- L alaninylthreonine + H2O -> L-Alanine + L-Threonine in the cytosol. Aminopeptidase  Ala Thr, encoded by WP_049861829.1 or WP_056843144.1.
- L alaninyltryptophan + H2O -> L-Alanine + L-Tryptophan in the cytosol. Aminopeptidase  Ala Trp, encoded by WP_049861829.1 or WP_056843144.1.
- L glycinylglutamine + H2O -> L-Glutamine + Glycine in the cytosol. Aminopeptidase  Gly Gln, encoded by WP_049861829.1 or WP_056843144.1.
- L glycinylglutamate + H2O -> L-Glutamate + Glycine in the cytosol. Aminopeptidase  Gly Glu, encoded by WP_049861829.1 or WP_056843144.1.
- L Glycinylmethionine + H2O -> Glycine + L-Methionine in the cytosol. Aminopeptidase  Gly Met, encoded by WP_049861829.1 or WP_056843144.1.
- L glycinylserine + H2O -> Glycine + L-Serine in the cytosol. Aminopeptidase  Gly Ser, encoded by WP_049861829.1 or WP_056843144.1.
- H2O + L histidinylglycine -> Glycine + L-Histidine in the cytosol. Aminopeptidase  His Gly, encoded by WP_049861829.1 or WP_056843144.1.
- H2O + L histidinylhistidine -> 2 L-Histidine in the cytosol. Aminopeptidase  His His, encoded by WP_049861829.1 or WP_056843144.1.
- Beta Alaninamide + H2O -> Beta-Alanine + Ammonium in the cytosol. Beta Alaninamide amidohydrolase, encoded by WP_056844996.1.
- Beta alanylL alanine + H2O -> D-Alanine + L-Alanine in the cytosol. Beta alanine L alanine dipeptidase, no gene assigned.
- Beta alanyl beta alanine + H2O -> 2 D-Alanine in the cytosol. Beta alanine beta alanine dipeptidase, no gene assigned.
- Beta alanylL glycine + H2O -> D-Alanine + Glycine in the cytosol. Beta alanine L glycine dipeptidase, no gene assigned.
- Beta alanylL leucine + H2O -> D-Alanine + L-Leucine in the cytosol. Beta alanine L leucine dipeptidase, no gene assigned.
- Glycylglycine + H2O -> 2 Glycine in the cytosol. Hydrolysis of glycylycine for uptake, encoded by WP_049861829.1 or WP_056843144.1.
- Glycylphenylalanine + H2O -> Glycine + L-Phenylalanine in the cytosol. Hydrolysis of glycylphenylalanine (EC 3.4.11.2), encoded by WP_049861829.1 or WP_056843144.1.

Genes: WP_049861829.1, WP_056843144.1, WP_056844996.1

Subsystem: Alternate Carbon and Nitrogen source, Dipeptide Metabolism